1111069.0 (lanl/friendlyNets): Reactions with no subsystem (part 1 of 2)
Organism: Thermus sp. CCB_US3_UF1
209 reactions and 192 genes.

1. FACOAL160(ISO) (rxn05250_c0), EC 6.2.1.3
   fa6 + ATP + CoA => AMP + fa6coa + PPi  (cytosol)
   Genes: AEV16405.1 or AEV15155.1 or AEV15150.1 or AEV16459.1 or AEV16729.1 or AEV16720.1 or AEV16747.1

2. [Acyl-carrier-protein] acetyltransferase (rxn05457_c0)
   Myristoyl-ACP + CoA <=> Myristoyl-CoA + ACP  (cytosol)
   Genes: AEV15784.1

3. stearyl-ACP:[acyl-carrier-protein] transferase (rxn05459_c0), EC 2.3.1.3
   Octodecanoyl-ACP + CoA + H+ <=> strcoa + ACP  (cytosol)
   Genes: AEV15784.1

4. acyl-[acyl-carrier-protein] synthetase  (n-C16:1) (rxn08017_c0), EC 6.2.1.20
   hexadecenoate + ATP + ACP => Hexadecenoyl-ACP + PPi + AMP + 2 H+  (cytosol)
   Genes: AEV15782.1

5. laurate-[acyl-carrier-protein] ligase (rxn08020_c0), EC 6.2.1.20
   ddca + ATP + ACP => PPi + AMP + H+ + Dodecanoyl-ACP  (cytosol)
   Genes: AEV15782.1

6. glycerol-3-phosphate acyltransferase (C12:0) (rxn08546_c0), EC 2.3.1.15
   Glycerol-3-phosphate + Dodecanoyl-ACP => 1-dodecanoyl-sn-glycerol 3-phosphate + ACP  (cytosol)
   Genes: AEV15782.1

7. acyl-[acyl-carrier-protein] synthetase  (n-C14:1) (rxn08015_c0), EC 6.2.1.20
   tetradecenoate + ATP + ACP => PPi + AMP + 2 H+ + Tetradecenoyl-ACP  (cytosol)
   Genes: AEV15782.1

8. glycerol-3-phosphate acyltransferase (C14:1) (rxn08548_c0), EC 2.3.1.15
   Tetradecenoyl-ACP + 2 H+ + Glycerol-3-phosphate => 1-tetradec-7-enoyl-sn-glycerol 3-phosphate + ACP  (cytosol)
   Genes: AEV15782.1

9. biomass (bio1)
   0.0311453 phosphatidylethanolamine dioctadecanoyl + 0.0311453 Phosphatidylglycerol dioctadecanoyl + 0.00280616 Mn2+ + 0.00280616 Co2+ + 0.0250106 core oligosaccharide lipid A + 0.00280616 Ca2+ + 0.0311453 Stearoylcardiolipin (B. subtilis) + 0.00280616 Calomide + 0.00280616 Tetrahydrofolate + 0.00280616 Ubiquinone-8 + 0.00280616 Heme + 0.00280616 Fe2+ + 0.0250106 Peptidoglycan polymer (n subunits) + 0.00280616 Menaquinone 8 + 0.00280616 Riboflavin + 0.00280616 NAD + 0.00280616 Siroheme + 40.1102 ATP + 0.219088 L-Glutamate + 0.0908319 UTP + 0.00280616 FMN + 0.00280616 Spermidine + 0.00280616 CoA + 0.00280616 Sulfate + 0.427934 L-Alanine + DNA replication + 0.00280616 Zn2+ + 0.211073 L-Threonine + 0.00280616 10-Formyltetrahydrofolate + 0.00280616 Pyridoxal phosphate + 0.00280616 BIOT + 0.00280616 ACP + 0.246697 L-Arginine + 0.00280616 S-Adenosyl-L-methionine + 0.0157642 TTP + Protein biosynthesis + 0.135407 GTP + 0.375389 L-Leucine + 0.00280616 GSH + 0.00280616 Cu2+ + 0.200831 L-Aspartate + 0.184355 L-Proline + 0.0841036 CTP + 0.00280616 2-Demethylmenaquinone 8 + 0.241799 L-Isoleucine + 0.219088 L-Glutamine + 0.00280616 NADP + 0.00280616 5-Methyltetrahydrofolate + 0.50987 Glycine + 0.154519 L-Phenylalanine + RNA transcription + 0.00280616 Putrescine + 0.0162769 dCTP + 0.200831 L-Asparagine + 0.127801 L-Methionine + 0.00280616 UDP-N-acetylglucosamine + 0.0157642 dATP + 0.00280616 Cl- + 0.352233 L-Valine + 0.0250106 Bactoprenyl diphosphate + 0.120677 L-Tyrosine + 0.0472019 L-Tryptophan + 0.0162769 dGTP + 0.00280616 fe3 + 0.0761465 L-Cysteine + 0.00280616 TPP + 0.0792636 L-Histidine + 35.5403 H2O + 0.00280616 FAD + 0.179456 L-Serine + 0.00280616 K+ + 0.285438 L-Lysine + 0.00280616 Mg => Biomass + 0.00280616 apo-ACP + 40 ADP + 40 H+ + 0.4846 PPi + 39.9972 Phosphate + 0.00280616 Dimethylbenzimidazole + 0.0250106 Peptidoglycan polymer (n-1 subunits) + 0.00280616 Cobinamide  (cytosol)

10. Peptidoglycan subunit synthesis (rxn10199_c0)
   Peptidoglycan polymer (n-1 subunits) + Undecaprenyl-diphospho-N-acetylmuramoyl--N-acetylglucosamine-L-ala-D-glu-meso-2-6-diaminopimeloyl-D-ala-D-ala <=> Bactoprenyl diphosphate + Peptidoglycan polymer (n subunits)  (cytosol)
   Genes: AEV15999.1

11. DNA replication (rxn13783_c0)
   => DNA replication  (cytosol)
   Genes: (AEV15455.1 and AEV15051.1 and AEV17093.1 and AEV15092.1 and AEV15480.1 and AEV16855.1 and AEV17280.1 and AEV16659.1 and AEV15704.1 and AEV15052.1 and AEV16151.1 and AEV15389.1 and AEV15057.1) or AEV15850.1

12. aminopeptidase (rxn12637_c0), EC 3.4.13.18
   gly-asp-L + H2O <=> Glycine + L-Aspartate  (cytosol)
   Genes: AEV15415.1 or AEV16570.1 or AEV15312.1 or AEV15533.1

13. Gly-Phe aminopeptidase (rxn12846_c0), EC 3.4.11.2
   Gly-Phe + H2O <=> L-Phenylalanine + Glycine  (cytosol)
   Genes: AEV15415.1 or AEV16570.1 or AEV15312.1 or AEV15533.1

14. aminopeptidase (rxn12641_c0), EC 3.4.13.18
   L-alanylglycine + H2O <=> L-Alanine + Glycine  (cytosol)
   Genes: AEV15415.1 or AEV16570.1 or AEV15312.1 or AEV15533.1

15. Gly-Try aminopeptidase (rxn12847_c0), EC 3.4.11.2
   Gly-Tyr + H2O <=> L-Tyrosine + Glycine  (cytosol)
   Genes: AEV15415.1 or AEV16570.1 or AEV15312.1 or AEV15533.1

16. aminopeptidase (rxn12646_c0), EC 3.4.13.18
   Gly-Gln + H2O <=> Glycine + L-Glutamine  (cytosol)
   Genes: AEV15415.1 or AEV16570.1 or AEV15312.1 or AEV15533.1

17. Gly-Cys aminopeptidase (rxn12844_c0), EC 3.4.11.2
   Gly-Cys + H2O <=> Glycine + L-Cysteine  (cytosol)
   Genes: AEV15415.1 or AEV16570.1 or AEV15312.1 or AEV15533.1

18. methionyl aminopeptidase (rxn12634_c0)
   gly-glu-L + H2O <=> L-Glutamate + Glycine  (cytosol)
   Genes: AEV15415.1 or AEV16570.1 or AEV15312.1 or AEV15533.1

19. 10-Formyltetrahydrofolate:L-glutamate ligase (ADP-forming) (rxn01210_c0), EC 6.3.2.12, 6.3.2.17
   10-Formyltetrahydrofolate + ATP + L-Glutamate => 10-Formyl-THF-L-glutamate + ADP + Phosphate + H+  (cytosol)
   Genes: (AEV15321.1 or AEV15713.1) and (AEV15321.1 or AEV15713.1)

20. methionyl aminopeptidase (rxn12640_c0)
   ala-L-glu-L + H2O <=> L-Glutamate + L-Alanine  (cytosol)
   Genes: AEV15415.1 or AEV16570.1 or AEV15312.1 or AEV15533.1

21. gamma-glutamyltranspeptidase family protein (rxn02792_c0), EC 2.3.2.2
   L-Glutamate + H+ + L-3-Cyanoalanine => gamma-Glutamyl-3-aminopropiononitrile + H2O + CO2  (cytosol)
   Genes: AEV16050.1

22. methionyl aminopeptidase (rxn12644_c0)
   ala-L-Thr-L + H2O <=> L-Threonine + L-Alanine  (cytosol)
   Genes: AEV15415.1 or AEV16570.1 or AEV15312.1 or AEV15533.1

23. aminopeptidase (rxn12639_c0), EC 3.4.13.18
   Ala-Gln + H2O <=> L-Alanine + L-Glutamine  (cytosol)
   Genes: AEV15415.1 or AEV16570.1 or AEV15312.1 or AEV15533.1

24. aminopeptidase (rxn12633_c0), EC 3.4.13.18
   ala-L-asp-L + H2O <=> L-Alanine + L-Aspartate  (cytosol)
   Genes: AEV15415.1 or AEV16570.1 or AEV15312.1 or AEV15533.1

25. aminopeptidase (rxn12642_c0), EC 3.4.13.18
   Ala-His + H2O <=> L-Alanine + L-Histidine  (cytosol)
   Genes: AEV15415.1 or AEV16570.1 or AEV15312.1 or AEV15533.1

26. methionyl aminopeptidase (rxn12636_c0)
   met-L-ala-L + H2O + H+ <=> L-Alanine + L-Methionine  (cytosol)
   Genes: AEV15415.1 or AEV16570.1 or AEV15312.1 or AEV15533.1

27. aminopeptidase (rxn12635_c0), EC 3.4.13.18
   Gly-Met + H2O <=> Glycine + L-Methionine  (cytosol)
   Genes: AEV15415.1 or AEV16570.1 or AEV15312.1 or AEV15533.1

28. Gly-Leu aminopeptidase (rxn12845_c0), EC 3.4.11.2
   Gly-Leu + H2O <=> Glycine + L-Leucine  (cytosol)
   Genes: AEV15415.1 or AEV16570.1 or AEV15312.1 or AEV15533.1

29. methionyl aminopeptidase (rxn12645_c0)
   gly-asn-L + H2O <=> L-Asparagine + Glycine  (cytosol)
   Genes: AEV15415.1 or AEV16570.1 or AEV15312.1 or AEV15533.1

30. ribonucleoside-diphosphate reductase (ADP) (glutaredoxin) (rxn09231_c0)
   glutaredoxin (reduced) + ADP <=> dADP + glutaredoxin (oxidized) + H2O  (cytosol)
   Genes: AEV15460.1

31. guanylate kinase (GMP:dATP) (rxn09562_c0)
   H+ + dATP + GMP <=> GDP + dADP  (cytosol)
   Genes: AEV15562.1

32. ribonucleoside-diphosphate reductase (CDP) (glutaredoxin) (rxn09233_c0)
   CDP + glutaredoxin (reduced) <=> H2O + dCDP + glutaredoxin (oxidized)  (cytosol)
   Genes: AEV15460.1

33. ribonucleoside-diphosphate reductase (UDP) (glutaredoxin) (rxn09234_c0)
   UDP + glutaredoxin (reduced) <=> H2O + dUDP + glutaredoxin (oxidized)  (cytosol)
   Genes: AEV15460.1

34. phosphoadenylyl-sulfate reductase (glutaredoxin) (rxn09069_c0), EC 1.8.4.8
   3-phosphoadenylylsulfate + glutaredoxin (reduced) <=> Adenosine 3-5-bisphosphate + H+ + Sulfite + glutaredoxin (oxidized)  (cytosol)
   Genes: AEV15460.1

35. Adenosine 3',5'-bisphosphate 3'-phosphohydrolase (rxn00137_c0), EC 3.1.3.7
   H2O + Adenosine 3-5-bisphosphate => Phosphate + AMP  (cytosol)

36. sulphite reductase (rxn05902_c0), EC 1.8.7.1
   3 H2O + H2S + 3 Oxidizedferredoxin <=> 6 H+ + Sulfite + 3 Reducedferredoxin  (cytosol)
   Genes: AEV16390.1

37. pyruvate ferredoxin oxidoreductase (rxn05938_c0), EC 1.2.7.1
   Reducedferredoxin + CO2 + Acetyl-CoA + H+ <=> Oxidizedferredoxin + CoA + Pyruvate  (cytosol)
   Genes: AEV16224.1

38. UTP:pyruvate 2-O-phosphotransferase (rxn00460_c0), EC 2.7.1.40
   UTP + Pyruvate => UDP + Phosphoenolpyruvate + H+  (cytosol)
   Genes: AEV15054.1 or AEV16191.1

39. CTP:pyruvate 2-O-phosphotransferase (rxn00411_c0), EC 2.7.1.40
   Pyruvate + CTP => Phosphoenolpyruvate + H+ + CDP  (cytosol)
   Genes: AEV15054.1 or AEV16191.1

40. succinate dehyrdogenase (rxn10126_c0)
   FADH2 + Ubiquinone-8 => FAD + Ubiquinol-8 + H+  (cytosol)
   Genes: AEV16711.1 or AEV16712.1

41. 1-tetradecanoyl-sn-glycerol 3-phosphate O-acyltransferase (n-C14:0) (rxn08084_c0), EC 2.3.1.51
   1-tetradecanoyl-sn-glycerol 3-phosphate + H+ + Myristoyl-ACP => 1,2-ditetradecanoyl-sn-glycerol 3-phosphate + ACP  (cytosol)
   Genes: AEV16853.1

42. CDP-diacylglycerol synthetase (n-C14:0) (rxn08307_c0), EC 2.7.7.41
   CTP + 1,2-ditetradecanoyl-sn-glycerol 3-phosphate => CDP-1,2-ditetradecanoylglycerol + PPi + H+  (cytosol)
   Genes: AEV16581.1

43. Lactose galactohydrolase (rxn00816_c0), EC 3.2.1.108, 3.2.1.23
   LACT + H2O <=> Galactose + D-Glucose  (cytosol)
   Genes: AEV16787.1

44. Maltodextrin glucosidase (maltopentaose) (rxn08934_c0)
   Maltopentaose + H2O <=> Maltotetraose + D-Glucose  (cytosol)
   Genes: AEV16804.1 or AEV15401.1 or AEV16781.1 or AEV15561.1

45. Maltodextrin glucosidase (maltohexaose) (rxn08935_c0)
   H2O + Maltohexaose <=> D-Glucose + Maltopentaose  (cytosol)
   Genes: AEV16804.1 or AEV15401.1 or AEV16781.1 or AEV15561.1

46. Amylomaltase (maltohexaose) (rxn08129_c0), EC 2.4.1.25
   Maltose + Maltohexaose <=> Maltoheptaose + D-Glucose  (cytosol)
   Genes: AEV15949.1

47. Maltodextrin phosphorylase (maltopentaose) (rxn08941_c0)
   Phosphate + Maltopentaose <=> Glucose-1-phosphate + Maltotetraose  (cytosol)
   Genes: AEV16010.1

48. 1,4-alpha-glucan-branching enzyme (rxn05740_c0)
   Phosphate + Glycogen <=> Glucose-1-phosphate + glycogen(n-1)  (cytosol)
   Genes: AEV16010.1

49. Maltodextrin phosphorylase (maltohexaose) (rxn08942_c0)
   Phosphate + Maltohexaose <=> Glucose-1-phosphate + Maltopentaose  (cytosol)
   Genes: AEV16010.1

50. glycogen synthase (ADPGlc) (rxn08615_c0), EC 2.4.1.21
   glycogen(n-1) + ADPglucose <=> Glycogen + ADP  (cytosol)
   Genes: AEV16928.1

51. Methyltransferase (rxn11944_c0), EC 2.1.1.-
   S-Adenosyl-L-methionine + Tetrahydropteroyltri-L-glutamate => S-Adenosyl-homocysteine + 5-Methyltetrahydropteroyltri-L-glutamate + H+  (cytosol)
   Genes: AEV15260.1

52. diacylglycerol kinase (n-C14:1) (rxn08296_c0), EC 2.7.1.107
   1,2-Diacyl-sn-glycerol ditetradec-7-enoyl + ATP => 1,2-ditetradec-7-enoyl-sn-glycerol 3-phosphate + ADP  (cytosol)
   Genes: AEV16480.1

53. CDP-diacylglycerol synthetase (n-C14:1) (rxn08308_c0), EC 2.7.7.41
   CTP + 1,2-ditetradec-7-enoyl-sn-glycerol 3-phosphate => CDP-1,2-ditetradec-7-enoylglycerol + PPi + H+  (cytosol)
   Genes: AEV16581.1

54. anteisoheptadecanoyl-Diacylglycerol kinase (rxn10254_c0), EC 2.7.1.107
   1,2-Dianteisoheptadecanoyl-sn-glycerol + ATP <=> 1,2-dianteisoheptadecanoyl-sn-glycerol 3-phosphate + ADP  (cytosol)
   Genes: AEV16480.1

55. anteisoheptadecanoyl-phosphatidate cytidylyltransferase (rxn10221_c0), EC 2.7.7.41
   CTP + 1,2-dianteisoheptadecanoyl-sn-glycerol 3-phosphate => CDP-1,2-dianteisoheptadecanoylglycerol + PPi + H+  (cytosol)
   Genes: AEV16581.1

56. 6-methyl-trans-oct-2-enoyl-ACP:NAD+ oxidoreductase (A-specific) (rxn05434_c0), EC 1.3.1.0
   6-methyl-trans-oct-2-enoyl-ACP + NADH + H+ => 6-methyl-octanoyl-ACP + NAD  (cytosol)
   Genes: AEV17229.1

57. 5-methyl-3-hydroxy-hexanoyl-ACP hydro-lyase (rxn05386_c0), EC 4.2.1.0
   5-methyl-3-hydroxy-hexanoyl-ACP <=> 5-methyl-trans-hex-2-enoyl-ACP + H2O  (cytosol)
   Genes: AEV16953.1

58. 5-methyl-trans-hex-2-enoyl-ACP:NAD+ oxidoreductase (A-specific) (rxn05439_c0), EC 1.3.1.0
   NADH + H+ + 5-methyl-trans-hex-2-enoyl-ACP => 5-methyl-hexanoyl-ACP + NAD  (cytosol)
   Genes: AEV17229.1

59. O3-acetyl-L-serine:thiosulfate 2-amino-2-carboxyethyltransferase (reducing, L-cysteine-forming) (rxn05733_c0), EC 2.5.1.47, 2.5.1.49
   H2S2O3 + trdrd + O-Acetyl-L-serine => Acetate + Sulfite + trdox + H+ + L-Cysteine  (cytosol)
   Genes: AEV15080.1

60. Glycerophosphodiester phosphodiesterase (Glycerophosphoglycerol) (rxn08669_c0), EC 3.1.4.46
   Glycerophosphoglycerol + H2O => Glycerol + H+ + Glycerol-3-phosphate  (cytosol)
   Genes: AEV15237.1 or AEV17290.1

61. glycerol-3-phosphate dehydrogenase (menaquinone-8) (rxn08557_c0), EC 1.1.99.5
   Glycerol-3-phosphate + Menaquinone 8 => Glycerone-phosphate + Menaquinol 8  (cytosol)
   Genes: AEV15768.1

62. Glycerone phosphate phosphohydrolase (alkaline optimum) (rxn00743_c0), EC 3.1.3.1, 3.1.3.2
   H2O + Glycerone-phosphate => Glycerone + Phosphate  (cytosol)
   Genes: AEV16383.1

63. fumarate reductase (rxn08527_c0), EC 1.3.99.1
   Fumarate + Menaquinol 8 <=> Succinate + Menaquinone 8  (cytosol)
   Genes: AEV16711.1 and AEV16712.1

64. fumarate reductase (rxn08528_c0), EC 1.3.99.1
   Fumarate + 2-Demethylmenaquinol 8 <=> Succinate + 2-Demethylmenaquinone 8  (cytosol)
   Genes: AEV16711.1 and AEV16712.1

65. Glycolate oxidase (rxn08657_c0)
   Glycolate + 2-Demethylmenaquinone 8 => Glyoxalate + 2-Demethylmenaquinol 8  (cytosol)
   Genes: AEV16759.1 and (AEV17282.1 or AEV16760.1) and AEV16761.1

66. Glycolate oxidase (rxn08655_c0)
   Glycolate + Ubiquinone-8 <=> Glyoxalate + Ubiquinol-8  (cytosol)
   Genes: AEV16759.1 and (AEV17282.1 or AEV16760.1) and AEV16761.1

67. RXN-13329 (rxn23589_c0)
   NH3 + Glyoxalate => H2O + Iminoglycine  (cytosol)

68. dihydroorotic acid (menaquinone-8) (rxn08336_c0), EC 1.3.3.1
   S-Dihydroorotate + Menaquinone 8 => Orotate + Menaquinol 8  (cytosol)
   Genes: AEV16670.1

69. L-Lactate dehydrogenase (menaquinone) (rxn08793_c0), EC 1.1.2.3
   L-Lactate + Menaquinone 8 => Pyruvate + Menaquinol 8  (cytosol)
   Genes: AEV16420.1

70. Glycolate oxidase (rxn08656_c0)
   Glycolate + Menaquinone 8 => Glyoxalate + Menaquinol 8  (cytosol)
   Genes: AEV16759.1 and (AEV17282.1 or AEV16760.1) and AEV16761.1

71. Glycerophosphodiester phosphodiesterase (Glycerophosphoserine) (rxn08668_c0), EC 3.1.4.46
   Glycerophosphoserine + H2O <=> L-Serine + H+ + Glycerol-3-phosphate  (cytosol)
   Genes: AEV15237.1 or AEV17290.1

72. Phosphatidylserine syntase (n-C18:0) (rxn09210_c0), EC 2.7.8.8
   L-Serine + CDP-1,2-dioctadecanoylglycerol => CMP + 2 H+ + phosphatidylserine dioctadecanoyl  (cytosol)

73. Phosphatidylserine decarboxylase (n-C18:0) (rxn09202_c0), EC 4.1.1.65
   phosphatidylserine dioctadecanoyl + 2 H+ => CO2 + phosphatidylethanolamine dioctadecanoyl  (cytosol)

74. glycerol-3-phosphate acyltransferase (C16:0) (rxn08549_c0), EC 2.3.1.15
   Palmitoyl-ACP + 2 H+ + Glycerol-3-phosphate => 1-hexadecanoyl-sn-glycerol 3-phosphate + ACP  (cytosol)
   Genes: AEV15782.1

75. Phosphatidylglycerol synthase (n-C18:0) (rxn09113_c0), EC 2.7.8.5
   Glycerol-3-phosphate + CDP-1,2-dioctadecanoylglycerol => CMP + Phosphatidylglycerophosphate dioctadecanoyl  (cytosol)

76. phosphatidylglycerol phosphate phosphatase (n-C18:0) (rxn09106_c0), EC 3.1.3.27
   Phosphatidylglycerophosphate dioctadecanoyl + H2O => Phosphate + H+ + Phosphatidylglycerol dioctadecanoyl  (cytosol)

77. stearoyl-cardiolipin synthase (rxn10336_c0)
   2 Phosphatidylglycerol dioctadecanoyl => Glycerol + Stearoylcardiolipin (B. subtilis)  (cytosol)

78. 7-methyl-3-hydroxy-octanoyl-ACP hydro-lyase (rxn05390_c0), EC 4.2.1.0
   7-methyl-3-hydroxy-octanoyl-ACP <=> H2O + 7-methyl-trans-oct-2-enoyl-ACP  (cytosol)
   Genes: AEV16953.1

79. 7-methyl-trans-oct-2-enoyl-ACP:NAD+ oxidoreductase (A-specific) (rxn05440_c0), EC 1.3.1.0
   NADH + 7-methyl-trans-oct-2-enoyl-ACP + H+ => NAD + 7-methyl-octanoyl-ACP  (cytosol)
   Genes: AEV17229.1

80. 12-methyl-trans-tetra-dec-2-enoyl-ACP:NAD+ oxidoreductase (A-specific) (rxn05437_c0), EC 1.3.1.0
   12-methyl-trans-tetra-dec-2-enoyl-ACP + NADH + H+ => 12-methyl-tetra-decanoyl-ACP + NAD  (cytosol)
   Genes: AEV17229.1

81. arsenate reductase (rxn08171_c0)
   2 GSH + Arsenate + H+ <=> Oxidized glutathione + Arsenite + H2O  (cytosol)
   Genes: AEV15460.1

82. ATP:L-selenomethione S-adenosyltransferase (rxn03264_c0), EC 2.5.1.6
   Selenomethionine + H2O + ATP => Se-Adenosylselenomethionine + Phosphate + PPi + H+  (cytosol)
   Genes: AEV15409.1

83. palmitoyl-lipoteichoic acid synthesis (n=24), linked, N-acetylglucosamine substituted (rxn10307_c0), EC 2.7.8.-
   Palmitoyllipoteichoic acid (n=24), linked, unsubstituted + 24 UDP-N-acetylglucosamine <=> Palmitoyllipoteichoic acid (n=24), linked, N-acetyl-D-glucosamine + 24 UDP  (cytosol)
   Genes: AEV15739.1

84. methionyl aminopeptidase (rxn12638_c0)
   gly-pro-L + H2O => L-Proline + Glycine  (cytosol)
   Genes: AEV15415.1 or AEV16570.1 or AEV15312.1 or AEV15533.1

85. proline oxidase (rxn13741_c0), EC 1.5.1.2
   L-Proline + Ubiquinone-8 => H+ + 1-Pyrroline-5-carboxylate + Ubiquinol-8  (cytosol)
   Genes: AEV15488.1

86. (S)-2-methylbutanoyl-CoA:oxygen 2,3-oxidoreductase (rxn02268_c0), EC 1.3.99.2
   2 2-Methylbutyryl-CoA + O2 => 2 Tiglyl-CoA + 2 H2O  (cytosol)
   Genes: AEV16507.1

87. FACOAL150(anteiso) (rxn05248_c0), EC 6.2.1.3
   fa4 + ATP + CoA => fa4coa + PPi + AMP  (cytosol)
   Genes: AEV16405.1 or AEV15155.1 or AEV15150.1 or AEV16459.1 or AEV16729.1 or AEV16720.1 or AEV16747.1

88. lactate oxidation (rxn08792_c0), EC 1.1.2.3
   L-Lactate + Ubiquinone-8 => Pyruvate + Ubiquinol-8  (cytosol)
   Genes: AEV16420.1

89. isopentadecanoyl-Diacylglycerol kinase (rxn10256_c0), EC 2.7.1.107
   1,2-Diisopentadecanoyl-sn-glycerol + ATP <=> 1,2-diisopentadecanoyl-sn-glycerol 3-phosphate + ADP  (cytosol)
   Genes: AEV16480.1

90. isopentadecanoyl-phosphatidate cytidylyltransferase (rxn10223_c0), EC 2.7.7.41
   CTP + 1,2-diisopentadecanoyl-sn-glycerol 3-phosphate => CDP-1,2-diisopentadecanoylglycerol + PPi + H+  (cytosol)
   Genes: AEV16581.1

91. anteisopentadecanoyl-lipoteichoic acid synthesis (n=24), linked, N-acetylglucosamine substituted (rxn10314_c0), EC 2.7.8.-
   Anteisopentadecanoyllipoteichoic acid (n=24), linked, unsubstituted + 24 UDP-N-acetylglucosamine <=> Anteisopentadecanoyllipoteichoic acid (n=24), linked, N-acetyl-D-glucosamine + 24 UDP  (cytosol)
   Genes: AEV15739.1

92. 8-methyl-trans-dec-2-enoyl-ACP:NAD+ oxidoreductase (A-specific) (rxn05435_c0), EC 1.3.1.0
   8-methyl-trans-dec-2-enoyl-ACP + NADH + H+ => 8-methyl-decanoyl-ACP + NAD  (cytosol)
   Genes: AEV17229.1

93. diacylglycerol kinase (n-C18:1) (rxn08300_c0), EC 2.7.1.107
   1,2-Diacyl-sn-glycerol dioctadec-11-enoyl + ATP <=> 1,2-dioctadec-11-enoyl-sn-glycerol 3-phosphate + ADP  (cytosol)
   Genes: AEV16480.1

94. CDP-diacylglycerol synthetase (n-C18:1) (rxn08312_c0), EC 2.7.7.41
   CTP + 1,2-dioctadec-11-enoyl-sn-glycerol 3-phosphate => CDP-1,2-dioctadec-11-enoylglycerol + PPi + H+  (cytosol)
   Genes: AEV16581.1

95. diacylglycerol kinase (n-C16:0) (rxn08297_c0), EC 2.7.1.107
   1,2-Diacyl-sn-glycerol dihexadecanoyl + ATP => 1,2-dihexadecanoyl-sn-glycerol 3-phosphate + ADP  (cytosol)
   Genes: AEV16480.1

96. CDP-diacylglycerol synthetase (n-C16:0) (rxn08309_c0), EC 2.7.7.41
   CTP + 1,2-dihexadecanoyl-sn-glycerol 3-phosphate => CDP-1,2-dihexadecanoylglycerol + PPi + H+  (cytosol)
   Genes: AEV16581.1

97. 14-methyl-trans-pentadec-2-enoyl-ACP:NAD+ oxidoreductase (A-specific) (rxn05450_c0), EC 1.3.1.0
   14-methyl-trans-pentadec-2-enoyl-ACP + NADH + H+ => 14-methyl-pentadecanoyl-ACP + NAD  (cytosol)
   Genes: AEV17229.1

98. 13-methyl-trans-tetra-dec-2-enoyl-ACP:NAD+ oxidoreductase (A-specific) (rxn05443_c0), EC 1.3.1.0
   13-methyl-trans-tetra-dec-2-enoyl-ACP + NADH + H+ => 13-methyl-tetra-decanoyl-ACP + NAD  (cytosol)
   Genes: AEV17229.1

99. Undecaprenyl-diphospho-N-acetylmuramoyl-(N-acetylglucosamine)- (rxn03406_c0), EC 6.3.1.2
   Undecaprenyl-diphospho-N-acetylmuramoyl-(N-acetylglucosamine)-L-alanyl-D-glutamyl-L-lysyl-D-alanyl-D-alanine + ATP + NH3 => Undecaprenyl-diphospho-N-acetylmuramoyl-(N-acetylglucosamine)-L-alanyl-D-glutaminyl-L-lysyl-D-alanyl-D-alanine + ADP + Phosphate + H+  (cytosol)
   Genes: AEV15723.1

100. AMP,sulfite:thioredoxin-disulfide oxidoreductase(adenosine-5'-phosphosulfate-forming) (rxn05256_c0), EC 1.8.4.10
   APS + trdrd => AMP + H+ + Sulfite + trdox  (cytosol)
   Genes: AEV16393.1

101. 10-methyl-trans-undec-2-enoyl-ACP:NAD+ oxidoreductase (A-specific) (rxn05448_c0), EC 1.3.1.0
   10-methyl-trans-undec-2-enoyl-ACP + NADH + H+ => 10-methyl-undecanoyl-ACP + NAD  (cytosol)
   Genes: AEV17229.1

102. 6-methyl-trans-hept-2-enoyl-ACP:NAD+ oxidoreductase (A-specific) (rxn05446_c0), EC 1.3.1.0
   6-methyl-trans-hept-2-enoyl-ACP + NADH + H+ => 6-methyl-heptanoyl-ACP + NAD  (cytosol)
   Genes: AEV17229.1

103. 11-methyl-3-hydroxy-dodecanoyl-ACP hydro-lyase (rxn05398_c0), EC 4.2.1.0
   11-methyl-3-hydroxy-dodecanoyl-ACP <=> 11-methyl-trans-dodec-2-enoyl-ACP + H2O  (cytosol)
   Genes: AEV16953.1

104. 11-methyl-trans-dodec-2-enoyl-ACP:NAD+ oxidoreductase (A-specific) (rxn05442_c0), EC 1.3.1.0
   NADH + H+ + 11-methyl-trans-dodec-2-enoyl-ACP => 11-methyl-dodecanoyl-ACP + NAD  (cytosol)
   Genes: AEV17229.1

105. RNA transcription (rxn13784_c0)
   => RNA transcription  (cytosol)
   Genes: (AEV16951.1 or AEV16950.1) and AEV16732.1 and AEV15846.1 and AEV15539.1 and (AEV16951.1 or AEV16950.1) and AEV16497.1

106. 3-hydroxyacyl-[acyl-carrier-protein] dehydratase (n-C12:1) (rxn07976_c0), EC 4.2.1.61
   (R)-3-hydroxy-cis-dodec-5-enoyl-[acyl-carrier protein] <=> trans-3-cis-5-dodecenoyl-[acyl-carrier protein] + H2O  (cytosol)
   Genes: AEV16953.1

107. (1R,2S)-1-hydroxybutane-1,2,4-tricarboxylate:NAD+ oxidoreductase (decarboxylating) (rxn03324_c0), EC 1.1.1.155, 1.1.1.87
   NAD + Homoisocitrate <=> Oxaloglutarate + NADH + H+  (cytosol)
   Genes: AEV16679.1 or AEV15685.1